A KEGG organism pathway
Organism: Enterobacteriaceae bacterium FGI 57 (Prokaryotes > Bacteria > Enterobacteria > unclassified Enterobacteriaceae)
Genes are placed on KEGG's reference pathway by orthology. The organism may not use every step.

[Genes]
  D782_0422: 16S ribosomal RNA [K01977]
  D782_0719: 16S ribosomal RNA [K01977]
  D782_1085: 16S ribosomal RNA [K01977]
  D782_3670: 16S ribosomal RNA [K01977]
  D782_4131: 16S ribosomal RNA [K01977]
  D782_4265: 16S ribosomal RNA [K01977]
  D782_4304: 16S ribosomal RNA [K01977]
  D782_4394: 16S ribosomal RNA [K01977]
  D782_4503: 16S ribosomal RNA [K01977]
  D782_0424: 23S ribosomal RNA [K01980]
  D782_0721: 23S ribosomal RNA [K01980]
  D782_1087: 23S ribosomal RNA [K01980]
  D782_3667: 23S ribosomal RNA [K01980]
  D782_4129: 23S ribosomal RNA [K01980]
  D782_4263: 23S ribosomal RNA [K01980]
  D782_4303: 23S ribosomal RNA [K01980]
  D782_4391: 23S ribosomal RNA [K01980]
  D782_4501: 23S ribosomal RNA [K01980]
  D782_0425: 5S ribosomal RNA [K01985]
  D782_0427: 5S ribosomal RNA [K01985]
  D782_0722: 5S ribosomal RNA [K01985]
  D782_1088: 5S ribosomal RNA [K01985]
  D782_3666: 5S ribosomal RNA [K01985]
  D782_4128: 5S ribosomal RNA [K01985]
  D782_4262: 5S ribosomal RNA [K01985]
  D782_4302: 5S ribosomal RNA [K01985]
  D782_4390: 5S ribosomal RNA [K01985]
  D782_4500: 5S ribosomal RNA [K01985]
  D782_2900: SSU ribosomal protein S1P [K02945]
  D782_3702: ribosomal protein S2 [K02967]
  D782_0385: ribosomal protein S3, bacterial type [K02982]
  D782_0404: ribosomal protein S4, bacterial/organelle type [K02986]
  D782_0396: ribosomal protein S5, bacterial/organelle type [K02988]
  D782_4066: ribosomal protein S6 [K02990]
  D782_0372: ribosomal protein S7, bacterial/organelle [K02992]
  D782_0393: ribosomal protein S8 [K02994]
  D782_0472: ribosomal protein S9 [K02996]
  D782_0378: SSU ribosomal protein S10P [K02946]
  D782_0403: SSU ribosomal protein S11P [K02948]
  D782_0371: SSU ribosomal protein S12P [K02950]
  D782_0402: 30S ribosomal protein S13 [K02952]
  D782_0392: ribosomal protein S14 [K02954]
  D782_0544: ribosomal protein S15 [K02956]
  D782_1067: SSU ribosomal protein S16P [K02959]
  D782_0388: SSU ribosomal protein S17P [K02961]
  D782_4064: SSU ribosomal protein S18P [K02963]
  D782_0383: SSU ribosomal protein S19P [K02965]
  D782_0628: SSU ribosomal protein S21P [K02970]
  D782_4290: ribosomal protein L1 [K02863]
  D782_0382: ribosomal protein L2, bacterial/organellar [K02886]
  D782_0379: 50S ribosomal protein L3, bacterial [K02906]
  D782_0380: LSU ribosomal protein L4P [K02926]
  D782_0391: ribosomal protein L5 [K02931]
  D782_0394: LSU ribosomal protein L6P [K02933]
  D782_4063: ribosomal protein L9 [K02939]
  D782_4289: ribosomal protein L10 [K02864]
  D782_4291: LSU ribosomal protein L11P [K02867]
  D782_4288: LSU ribosomal protein L12P [K02935]
  D782_0471: LSU ribosomal protein L13P [K02871]
  D782_0389: LSU ribosomal protein L14P [K02874]
  D782_0398: LSU ribosomal protein L15P [K02876]
  D782_0386: ribosomal protein L16, bacterial/organelle [K02878]
  D782_0406: LSU ribosomal protein L17P [K02879]
  D782_0395: LSU ribosomal protein L18P [K02881]
  D782_1070: ribosomal protein L19 [K02884]
  D782_1942: LSU ribosomal protein L20P [K02887]
  D782_0508: LSU ribosomal protein L21P [K02888]
  D782_0384: ribosomal protein L22, bacterial type [K02890]
  D782_0381: ribosomal protein L23 [K02892]
  D782_0390: LSU ribosomal protein L24P [K02895]
  D782_1440: ribosomal protein L25 (general stress protein Ctc) [K02897]
  D782_0509: LSU ribosomal protein L27P [K02899]
  D782_0089: LSU ribosomal protein L28P [K02902]
  D782_0387: ribosomal protein L29 [K02904]
  D782_0397: LSU ribosomal protein L30P [K02907]
  D782_3369: LSU ribosomal protein L31P [K02909]
  D782_4424: LSU ribosomal protein L31P [K02909]
  D782_2655: ribosomal protein L32 [K02911]
  D782_0090: ribosomal protein L33 [K02913]
  D782_4549: ribosomal protein L34 [K02914]
  D782_1941: LSU ribosomal protein L35P [K02916]
  D782_0400: LSU ribosomal protein L36P [K02919]
  D782_3368: LSU ribosomal protein L36P [K02919]

The pathway described above: Ribosome - Enterobacteriaceae bacterium FGI 57
KEGG pathway ebf03010
Class: Genetic Information Processing > Translation
